De Novo Triacylglycerol Biosynthesis TG(i-24:0/20:0/i-14:0) (SMP0042731, PW043635)

Organism: Homo sapiens
Category: Metabolic

Description:
A triglyceride (TG, triacylglycerol, TAG, or triacylglyceride) is an ester derived from glycerol and three fatty acids. Triglycerides are the main constituents of body fat in humans and other animals, as well as vegetable fat. They are also present in the blood to enable the bidirectional transference of adipose fat and blood glucose from the liver, and are a major component of human skin oils. (Wikipedia) De novo biosynthesis of triglycerides is also known as the phosphatidic acid pathway, and it is mainly associated with the liver and adipose tissue. All membrane-localized enzymes are coloured dark green in the image. First, dihydroxyacetone phosphate (or glycerone phosphate) from glycolysis is used by the cytosolic enzyme glycerol-3-phosphate dehydrogenase [NAD(+)] to synthesize sn-glycerol 3-phosphate. Second, the mitochondrial outer membrane enzyme glycerol-3-phosphate acyltransferase esterifies an acyl-group to the sn-1 position of sn-glycerol 3-phosphate to form 1-acyl-sn-glycerol 3-phosphate (lysophosphatidic acid or LPA). The next three steps are localized to the endoplasmic reticulum membrane. The enzyme 1-acyl-sn-glycerol-3-phosphate acyltransferase converts LPA into phosphatidic acid (1,2-diacyl-sn-glycerol 3-phosphate) by esterifying an acyl-group to the sn-2 position of the glycerol backbone. Next, magnesium-dependent phosphatidate phosphatase catalyzes the conversion of phosphatidic acid into diacylglycerol. Last, the enzyme diacylglycerol O-acyltransferase synthesizes triacylglycerol from diacylglycerol and a fatty acyl-CoA.

Reactions and transport:
1. NADH + Dihydroxyacetone phosphate + Hydrogen Ion => NAD + Glycerol 3-phosphate; catalysed by Glycerol-3-phosphate dehydrogenase [NAD(+)], cytoplasmic (GPD1)
2. Isotetracosanoyl-CoA + Glycerol 3-phosphate => Coenzyme A + LPA(i-24:0/0:0); catalysed by Glycerol-3-phosphate acyltransferase 1, mitochondrial (GPAM)
3. Eicosanoyl-CoA + LPA(i-24:0/0:0) => Coenzyme A + PA(i-24:0/20:0); catalysed by 1-acyl-sn-glycerol-3-phosphate acyltransferase alpha (AGPAT1)
4. Water + PA(i-24:0/20:0) => DG(i-24:0/20:0/0:0) + Phosphate; catalysed by Phosphatidate phosphatase LPIN1 (LPIN1)
5. DG(i-24:0/20:0/0:0) + Isotetradecanoyl-CoA => Coenzyme A + TG(i-24:0/20:0/i-14:0); catalysed by Diacylglycerol O-acyltransferase 1 (DGAT1)

Linked pathways:
Glycolysis via Dihydroxyacetone phosphate

Proteins:
Glycerol-3-phosphate acyltransferase 1, mitochondrial (GPAM, Q9HCL2); Glycerol-3-phosphate dehydrogenase [NAD(+)], cytoplasmic (GPD1, P21695); 1-acyl-sn-glycerol-3-phosphate acyltransferase alpha (AGPAT1, Q99943); Diacylglycerol O-acyltransferase 1 (DGAT1, O75907); Phosphatidate phosphatase LPIN1 (LPIN1, Q14693)

Metabolites:
Coenzyme A; DG(i-24:0/20:0/0:0); Dihydroxyacetone phosphate; Eicosanoyl-CoA; Glycerol 3-phosphate; Hydrogen Ion; Isotetracosanoyl-CoA; Isotetradecanoyl-CoA; LPA(i-24:0/0:0); NAD; NADH; PA(i-24:0/20:0); Phosphate; TG(i-24:0/20:0/i-14:0); Water

References:
PMID 18238778, PMID 21873652, PMID 16214399, PMID 8944226, PMID 24549054, PMID 7772607, PMID 14702039, PMID 17974005